Fatty Acid Degradation in an organism or community that the file does not name
Subsystem of GCF_009696405.1 (pascalaldo/bigg_models_data), a genome-scale metabolic model of an organism or community that the file does not name. It holds 6 reactions and 2 genes.
The model file names no subsystems; reactions are grouped by the subsystem or pathway that their identifiers have in BiGG, VMH, KEGG or MetaCyc, so a group may be only a fragment of its pathway.

1. Acyl-CoA dehydrogenase (butanoyl-CoA), EC 1.3.1.44, 1.3.1.9, 1.3.99.2
   Crotonoyl-CoA + H+ + Nicotinamide adenine dinucleotide - reduced -> Butanoyl-CoA + Nicotinamide adenine dinucleotide  (cytosol)
   Genes: CLOINNGCF_009696405_05435

2. Acyl-CoA dehydrogenase (hexanoyl-CoA), EC 1.3.1.44
   H+ + Trans-Hex-2-enoyl-CoA + Nicotinamide adenine dinucleotide - reduced <-> Hexanoyl-CoA (n-C6:0CoA) + Nicotinamide adenine dinucleotide  (cytosol)
   Genes: CLOINNGCF_009696405_05435

3. Acyl-CoA dehydrogenase (octanoyl-CoA), EC 1.3.99.3
   Nicotinamide adenine dinucleotide + Octanoyl-CoA (n-C8:0CoA) <-> H+ + Nicotinamide adenine dinucleotide - reduced + Trans-Oct-2-enoyl-CoA  (cytosol)
   Genes: CLOINNGCF_009696405_05435

4. Acyl-CoA dehydrogenase (tetradecanoyl-CoA), EC 1.3.99.3
   Nicotinamide adenine dinucleotide + Tetradecanoyl-CoA (n-C14:0CoA) <-> H+ + Nicotinamide adenine dinucleotide - reduced + Trans-Tetradec-2-enoyl-CoA  (cytosol)
   Genes: CLOINNGCF_009696405_05435

5. HBCH
   (S)-3-Hydroxybutanoyl-CoA + 4 H+ -> Crotonyl-CoA + H2O  (cytosol)
   Genes: CLOINNGCF_009696405_18790

6. R hydroxy acyl CoA thioesterase  C40
   (R)-3-Hydroxybutyryl-CoA + H2O -> (R)-3-Hydroxybutanoate + Coenzyme A + H+  (cytosol)